Arginine and proline metabolism in Yersinia pseudotuberculosis YPIII
Subsystem of AGORA 1.03 Yersinia pseudotuberculosis YPIII, a genome-scale metabolic model of Yersinia pseudotuberculosis YPIII. It holds 42 reactions and 41 genes.

1. 1-Pyrroline-4-hydroxy-2-carboxylate aminohydrolase (decyclizing) (1P4H2CBXLAH)
   1-Pyrroline-4-hydroxy-2-carboxylate + H2O + H+ <-> 2,5-Dioxopentanoate + Ammonium  (cytosol)
   Genes: g.1842.peg.2088

2. 5-deoxyadenosine nuclosidase (5DOAN)
   5-Deoxyadenosine + H2O -> 5-deoxyribose + Adenine  (cytosol)

3. N-acetylornithine carbamoyltransferase (ACOCT)
   N(2)-acetyl-L-ornithine + Carbamoyl phosphate -> N-Acetyl-L-citrulline + phosphate  (cytosol)
   Genes: 502800.3.peg.3637

4. Trans-aconitate methyltransferase (ACONMT), EC 2.1.1.144
   trans-Aconitate + S-Adenosyl-L-methionine -> E-3-carboxy-2-pentenedioate 6-methyl ester + S-Adenosyl-L-homocysteine  (cytosol)
   Genes: g.1842.peg.814

5. acetylornithine transaminase (ACOTA), EC 2.6.1.11
   N(2)-acetyl-L-ornithine + 2-Oxoglutarate <-> 2-acetamido-5-oxopentanoate + L-glutamate(1-)  (cytosol)
   Genes: 502800.3.peg.244

6. glutamate 5-kinase (GLU5K), EC 2.7.2.11
   ATP + L-glutamate(1-) -> ADP + L-Glutamate 5-phosphate  (cytosol)
   Genes: 502800.3.peg.3243

7. Glutamate-5-semialdehyde dehydrogenase, reversible (G5SDr)
   L-Glutamate 5-phosphate + H+ + NADPH <-> L-Glutamate 5-semialdehyde + NADP+ + phosphate  (cytosol)
   Genes: 502800.3.peg.3242

8. ornithine transacetylase (ORNTAC), EC 2.3.1.35
   N(2)-acetyl-L-ornithine + L-glutamate(1-) <-> N-acetyl-L-glutamate(2-) + Ornithine  (cytosol)
   Genes: 502800.3.peg.4035

9. acetylglutamate kinase (ACGK), EC 2.7.2.8
   N-acetyl-L-glutamate(2-) + ATP -> N-acetyl-L-gamma-glutamyl phosphate(3-) + ADP  (cytosol)
   Genes: 502800.3.peg.4033

10. putative succinylornthine synthesis (hypothetical reaction) (HYPSUCORNS)
   Ornithine + Succinate -> H2O + N2-Succinyl-L-ornithine  (cytosol)

11. Succinylornithine transaminase (SOTA), EC 2.6.1.81
   2-Oxoglutarate + N2-Succinyl-L-ornithine -> L-glutamate(1-) + N2-Succinyl-L-glutamate 5-semialdehyde  (cytosol)
   Genes: g.1842.peg.1244

12. Succinylglutamic semialdehyde dehydrogenase (SGSAD), EC 1.2.1.71
   H2O + NAD+ + N2-Succinyl-L-glutamate 5-semialdehyde -> 2 H+ + NADH + N2-Succinyl-L-glutamate  (cytosol)
   Genes: g.1842.peg.1459

13. Succinylglutamate desuccinylase (SGDS), EC 3.5.1.96
   H2O + N2-Succinyl-L-glutamate -> L-glutamate(1-) + Succinate  (cytosol)
   Genes: g.1842.peg.1710 or g.1842.peg.1710

14. N-succinyl-L-ornithine transcarbamylase (SUCORNTC)
   Carbamoyl phosphate + N2-Succinyl-L-ornithine -> phosphate + N-succinyl-L-citrulline  (cytosol)

15. N-succinyl-L-citrulline desuccinylase (spontaneous) (SUCCITRDSs)
   H2O + N-succinyl-L-citrulline -> L-citrulline + H+ + Succinate  (cytosol)

16. ornithine cyclodeaminase (ORNCD), EC 4.3.1.12
   Ornithine -> Ammonium + L-proline  (cytosol)
   Genes: 502800.3.peg.7

17. L-ProlineNADP+ 5-oxidoreductase (P5CRyr)
   NADP+ + L-proline <-> 1-Pyrroline-5-carboxylate + 2 H+ + NADPH  (cytosol)
   Genes: 502800.3.peg.818

18. L-ProlineNAD+ 5-Oxidoreductase (PRO1x), EC 1.5.1.2, 1.5.99.8
   NAD+ + L-proline -> 1-Pyrroline-5-carboxylate + 2 H+ + NADH  (cytosol)
   Genes: g.1842.peg.4432

19. Proline Dehydrogenase (PROD2), EC 1.5.-.-, 1.5.99.8
   FAD + L-proline -> 1-Pyrroline-5-carboxylate + FADH2 + H+  (cytosol)
   Genes: g.1842.peg.1160

20. Adenosylmethionine Decarboxylase (ADMDC), EC 4.1.1.50
   S-Adenosyl-L-methionine + H+ -> S-Adenosylmethioninamine + CO2  (cytosol)

21. allophanate hydrolase (ALPHNH), EC 3.5.1.54
   Allophanate + H2O + 3 H+ -> 2 CO2 + 2 Ammonium  (cytosol)
   Genes: g.1842.peg.131 and g.1842.peg.505

22. amidase (AMID), EC 3.5.1.4
   4-Guanidinobutanamide + H2O -> 4-Guanidinobutanoate + Ammonium  (cytosol)
   Genes: g.1842.peg.2070

23. amidase (AMID2), EC 3.5.1.11, 3.5.1.4
   H2O + 2-Phenylacetamide -> Ammonium + phenylacetate  (cytosol)
   Genes: g.1842.peg.2070

24. amidase (AMID4), EC 3.5.1.4
   Acetamide + H2O -> acetate + Ammonium  (cytosol)
   Genes: g.1842.peg.2070

25. amidase (AMID5), EC 3.5.1.4
   Acrylamide + H2O -> acrylate + Ammonium  (cytosol)
   Genes: g.1842.peg.2070

26. arginine decarboxylase (ARGDC), EC 4.1.1.19
   L-argininium(1+) + H+ -> agmatinium(2+) + CO2  (cytosol)
   Genes: g.1842.peg.2350 or g.1842.peg.4256

27. Agmantine deiminase (AGMD)
   agmatinium(2+) + H2O -> N-Carbamoylputrescine + Ammonium  (cytosol)
   Genes: g.1842.peg.4511

28. N-Carbamoylputrescine amidase (NCPTRCA)
   H2O + 2 H+ + N-Carbamoylputrescine -> CO2 + Ammonium + Putrescine  (cytosol)

29. Arginine succinyltransferase (AST), EC 2.3.1.109
   L-argininium(1+) + Succinyl-CoA -> CoA + H+ + N2-Succinyl-L-arginine  (cytosol)
   Genes: g.1842.peg.1671

30. Succinylarginine dihydrolase (SADH), EC 3.5.3.23
   2 H2O + 2 H+ + N2-Succinyl-L-arginine -> CO2 + 2 Ammonium + N2-Succinyl-L-ornithine  (cytosol)
   Genes: g.1842.peg.1818

31. L-Erythro-4-Hydroxyglutamate:2-Oxoglutarate Aminotransferase (EHGLAT), EC 2.6.1.23
   2-Oxoglutarate + erythro-4-hydroxy-L-glutamate(1-) -> 4-hydroxy-2-oxoglutarate(2-) + L-glutamate(1-)  (cytosol)
   Genes: g.1842.peg.4359 or g.1842.peg.2242 or g.1842.peg.1367

32. 2-dehydro-3-deoxy-phosphogluconate aldolase (DDPGA), EC 4.1.3.16, 4.1.3.42
   4-hydroxy-2-oxoglutarate(2-) <-> glyoxylate + pyruvate  (cytosol)
   Genes: (g.1842.peg.1571 and g.1842.peg.1571) or g.1842.peg.1571

33. gamma-glutamyl-gamma aminobutyric acid dehydrogenase (GGGABADr), EC 1.2.1.-
   gamma-glutamyl-gamma-butyraldehyde + H2O + NADP+ <-> gamma-glutamyl-gamma aminobutyric acid + 2 H+ + NADPH  (cytosol)
   Genes: g.1842.peg.343

34. Gamma-glutamyl-gamma aminobutyric acid dehydrogenase, NAD (GGGABARr)
   gamma-glutamyl-gamma-butyraldehyde + H2O + NAD+ <-> gamma-glutamyl-gamma aminobutyric acid + 2 H+ + NADH  (cytosol)
   Genes: g.1842.peg.343

35. methylthioadenosine nucleosidase (MTAN), EC 3.2.2.16, 3.2.2.9
   5-Methylthioadenosine + H2O -> 5-Methylthio-D-ribose + Adenine  (cytosol)
   Genes: g.1842.peg.3634 and g.1842.peg.3634

36. 5-methylthioribose kinase (MTRK), EC 2.7.1.100
   5-Methylthio-D-ribose + ATP -> 5-Methylthio-5-deoxy-D-ribose 1-phosphate + ADP + H+  (cytosol)
   Genes: g.1842.peg.2214

37. 5-Methylthioribose-1-Phosphate Isomerase (MTRI), EC 5.3.1.23
   5-Methylthio-5-deoxy-D-ribose 1-phosphate <-> 5-Methylthio-5-deoxy-D-ribulose 1-phosphate  (cytosol)
   Genes: g.1842.peg.2628

38. 5-Methylthio-5-Deoxy-D-Ribulose 1-Phosphate Dehydratase (MDRPD), EC 4.2.1.109
   5-Methylthio-5-deoxy-D-ribulose 1-phosphate -> 2,3-diketo-5-methylthio-1-phosphopentane + H2O  (cytosol)
   Genes: g.1842.peg.2642

39. Proline dehydrogenase (trans-4-Hydroxy-L-proline) (PROD3)
   trans-4-hydroxy-L-proline + FAD <-> L-1-Pyrroline-3-hydroxy-5-carboxylate + FADH2 + H+  (cytosol)
   Genes: g.1842.peg.1160

40. Spermidine acetyltransferase (SPMDAT1), EC 2.3.1.57
   Acetyl-CoA + Spermidine -> N(1)-acetylspermidinium(2+) + CoA + H+  (cytosol)
   Genes: g.1842.peg.294

41. Spermidine acetyltransferase (N8) (SPMDAT2), EC 2.3.1.57, 2.6.1.29
   Acetyl-CoA + Spermidine -> CoA + H+ + N(8)-acetylspermidinium(2+)  (cytosol)
   Genes: g.1842.peg.294

42. urease (UREA), EC 3.5.1.5
   H2O + 2 H+ + Urea -> CO2 + 2 Ammonium  (cytosol)
   Genes: (g.1842.peg.675 and g.1842.peg.789 and g.1842.peg.110) or (g.1842.peg.599 and g.1842.peg.992 and g.1842.peg.510 and g.1842.peg.238) or g.1842.peg.4445